Cardiolipin Biosynthesis CL(18:2(9Z,12Z)/20:3(11Z,14Z,17Z)/18:1(9Z)/14:0) (SMP0296263)

Organism: Mus musculus
Category: Metabolite Pathway / Metabolic
Propagated by homology from SMP0218170

Summary
Cardiolipin (CL) is an important component of the inner mitochondrial membrane where it constitutes about 20% of the total lipid composition. It is essential for the optimal function of numerous enzymes that are involved in mitochondrial energy metabolism (Wikipedia). Cardiolipin biosynthesis occurs mainly in the mitochondria, but there also exists an alternative synthesis route for CDP-diacylglycerol that takes place in the endoplasmic reticulum. This second route may supplement this pathway. All membrane-localized enzymes are coloured dark green in the image. First, dihydroxyacetone phosphate (or glycerone phosphate) from glycolysis is used by the cytosolic enzyme glycerol-3-phosphate dehydrogenase [NAD(+)] to synthesize sn-glycerol 3-phosphate. Second, the mitochondrial outer membrane enzyme glycerol-3-phosphate acyltransferase esterifies an acyl-group to the sn-1 position of sn-glycerol 3-phosphate to form 1-acyl-sn-glycerol 3-phosphate (lysophosphatidic acid or LPA). Third, the enzyme 1-acyl-sn-glycerol-3-phosphate acyltransferase converts LPA into phosphatidic acid (PA or 1,2-diacyl-sn-glycerol 3-phosphate) by esterifying an acyl-group to the sn-2 position of the glycerol backbone. PA is then transferred to the inner mitochondrial membrane to continue cardiolipin synthesis. Fourth, magnesium-dependent phosphatidate cytidylyltransferase catalyzes the conversion of PA into CDP-diacylglycerol. Fifth, CDP-diacylglycerol--glycerol-3-phosphate 3-phosphatidyltransferase synthesizes phosphatidylglycerophosphate (PGP). Sixth, phosphatidylglycerophosphatase and protein-tyrosine phosphatase dephosphorylates PGP to form phosphatidylglycerol (PG). Last, cardiolipin synthase catalyzes the synthesis of cardiolipin by transferring a phosphatidyl group from a second CDP-diacylglycerol to PG. It requires a divalent metal cation cofactor.

References
PMID 3027100, PMID 3755721, PMID 3015943